Phenylalanine, tyrosine, and tryptophan biosynthesis (aromatic amino acids) in Saccharomyces cerevisiae S288C
Subsystem of S. cerevisiae genome-scale model (karinsasaki/metabolic-networks-modelling), a genome-scale metabolic model of Saccharomyces cerevisiae S288C. It holds 52 reactions and 28 genes.

1. Phospho-2-keto-3-deoxyheptonate aldolase, EC 2.5.1.54
   D-erythrose 4-phosphate_C4H9O7P + phosphoenolpyruvate_C3H5O6P → 2-dehydro-3-deoxy-D-arabino-heptonate 7-phosphate_C7H13O10P + phosphate_H3O4P  (cytosol)
   Genes: ARO4 [YBR249C]

2. 3-dehydroquinate synthase, EC 4.2.3.4
   2-dehydro-3-deoxy-D-arabino-heptonate 7-phosphate_C7H13O10P → 3-dehydroquinate_C7H10O6 + phosphate_H3O4P  (cytosol)
   Genes: ARO1 [YDR127W]

3. 3-dehydroquinate dehydratase, EC 4.2.1.10
   3-dehydroquinate_C7H10O6 → 3-dehydroshikimate_C7H8O5  (cytosol)
   Genes: ARO1 [YDR127W]

4. Shikimate dehydrogenase, EC 1.1.1.25
   3-dehydroshikimate_C7H8O5 + NADPH_C21H30N7O17P3 → NADP(+)_C21H28N7O17P3 + shikimate_C7H10O5  (cytosol)
   Genes: ARO1 [YDR127W]

5. Prephenate dehydrogenase [NADP+], EC 1.3.1.13
   NADP(+)_C21H28N7O17P3 + prephenate_C10H10O6 → 3-(4-hydroxyphenyl)pyruvate_C9H8O4 + CO2_CO2 + NADPH_C21H30N7O17P3  (cytosol)
   Genes: TYR1 [YBR166C]

6. Kynurenine 3-monooxygenase, EC 1.14.13.9
   L-kynurenine_C10H12N2O3 + NADPH_C21H30N7O17P3 + oxygen → 3-hydroxykynurenine_C10H12N2O4 + NADP(+)_C21H28N7O17P3  (cytosol)
   Genes: BNA4 [YBL098W]

7. Kynureninase, EC 3.7.1.3
   3-hydroxykynurenine_C10H12N2O4 → 3-hydroxyanthranilate_C7H7NO3 + L-alanine_C3H7NO2  (cytosol)
   Genes: BNA5 [YLR231C]

8. 3-hydroxyanthranilate 3,4-dioxygenase, EC 1.13.11.6
   3-hydroxyanthranilate_C7H7NO3 + oxygen → 2-amino-3-carboxymuconate semialdehyde_C7H7NO5  (cytosol)
   Genes: BNA1 [YJR025C]

9. Picolinic acid decarboxylase, EC 4.1.1.45
   2-amino-3-carboxymuconate semialdehyde_C7H7NO5 → 2-aminomuconic 6-semialdehyde_C6H7NO3 + CO2_CO2  (cytosol)

10. Hypothetical enzyme, EC 1.2.1.32
   2-aminomuconic 6-semialdehyde_C6H7NO3 + NAD(+)_C21H27N7O14P2 → 2-aminomuconate_C6H7NO4 + NADH_C21H29N7O14P2  (cytosol)

11. Hypothetical enzyme, EC 1.5.1.-
   2-aminomuconate_C6H7NO4 + NADPH_C21H30N7O17P3 → 2-oxoadipate_C6H8O5 + NADP(+)_C21H28N7O17P3 + NH3_H3N  (cytosol)

12. Magnesium-activated aldehyde dehydrogenase, cytosolic, EC 1.2.1.3
   acetaldehyde_C2H4O + NADP(+)_C21H28N7O17P3 → acetate_C2H4O2 + NADPH_C21H30N7O17P3  (cytosol)
   Genes: ALD6 [YPL061W]

13. Aromatic amino acid aminotransferase 1, EC 2.6.1.-
   3-(4-hydroxyphenyl)pyruvate_C9H8O4 + L-glutamate_C5H9NO4 → 2-oxoglutarate_C5H6O5 + L-tyrosine_C9H11NO3  (cytosol)
   Genes: ARO8 [YGL202W]

14. Aspartate aminotransferase, mitochondrial, EC 2.6.1.1
   3-(4-hydroxyphenyl)pyruvate_C9H8O4 + L-glutamate_C5H9NO4 ⇌ 2-oxoglutarate_C5H6O5 + L-tyrosine_C9H11NO3  (cytosol)
   Genes: AAT1 [YKL106W]

15. Aspartate aminotransferase, cytoplasmic, EC 2.6.1.1
   3-(4-hydroxyphenyl)pyruvate_C9H8O4 + L-glutamate_C5H9NO4 ⇌ 2-oxoglutarate_C5H6O5 + L-tyrosine_C9H11NO3  (cytosol)
   Genes: AAT2 [YLR027C]

16. Aromatic amino acid aminotransferase 2, EC 2.6.1.-
   L-glutamate_C5H9NO4 + phenylpyruvate_C9H8O3 ⇌ 2-oxoglutarate_C5H6O5 + L-phenylalanine_C9H11NO2  (cytosol)
   Genes: ARO9 [YHR137W]

17. Aromatic amino acid aminotransferase 2, EC 2.6.1.-
   3-(4-hydroxyphenyl)pyruvate_C9H8O4 + L-glutamate_C5H9NO4 → 2-oxoglutarate_C5H6O5 + L-tyrosine_C9H11NO3  (cytosol)
   Genes: ARO9 [YHR137W]

18. 4-hydroxyphenylpyruvate dioxygenase, EC 1.3.11.27
   3-(4-hydroxyphenyl)pyruvate_C9H8O4 + oxygen → CO2_CO2 + homogentisate_C8H8O4  (cytosol)

19. Homogentisate 1,2-dioxygenase, EC 1.13.11.5
   homogentisate_C8H8O4 + oxygen → 4-maleylacetoacetate_C8H8O6  (cytosol)

20. Maleyl-acetoacetate isomerase, EC 5.2.1.2
   4-maleylacetoacetate_C8H8O6 → 4-fumarylacetoacetate_C8H8O6  (cytosol)

21. Fumarylacetoacetase, EC 3.7.1.2
   4-fumarylacetoacetate_C8H8O6 → acetoacetate_C4H6O3 + fumarate_C4H4O4  (cytosol)

22. Shikimate kinase, EC 2.7.1.71
   ATP_C10H16N5O13P3 + shikimate_C7H10O5 → ADP_C10H15N5O10P2 + shikimate 3-phosphate_C7H11O8P  (cytosol)
   Genes: ARO1 [YDR127W]

23. 3-phosphoshikimate 1-carboxyvinyltransferase, EC 2.5.1.19
   phosphoenolpyruvate_C3H5O6P + shikimate 3-phosphate_C7H11O8P → 5-O-(1-carboxyvinyl)-3-phosphoshikimate_C10H13O10P + phosphate_H3O4P  (cytosol)
   Genes: ARO1 [YDR127W]

24. Chorismate synthase, EC 4.2.3.5
   5-O-(1-carboxyvinyl)-3-phosphoshikimate_C10H13O10P → chorismate_C10H10O6 + phosphate_H3O4P  (cytosol)
   Genes: ARO2 [YGL148W]

25. Chorismate mutase, EC 5.4.99.5
   chorismate_C10H10O6 → prephenate_C10H10O6  (cytosol)
   Genes: ARO7 [YPR060C]

26. Prephenate dehydratase, EC 4.2.1.51
   prephenate_C10H10O6 → CO2_CO2 + phenylpyruvate_C9H8O3  (cytosol)
   Genes: PHA2 [YNL316C]

27. Prephanate dehydrogenase, EC 1.3.1.12
   NAD(+)_C21H27N7O14P2 + prephenate_C10H10O6 → 3-(4-hydroxyphenyl)pyruvate_C9H8O4 + CO2_CO2 + NADH_C21H29N7O14P2  (cytosol)

28. Anthranilate synthase component 1, EC 4.1.3.27
   chorismate_C10H10O6 + L-glutamine_C5H10N2O3 → anthranilate_C7H7NO2 + L-glutamate_C5H9NO4 + pyruvate_C3H4O3  (cytosol)
   Genes: TRP2 [YER090W]

29. Anthranilate phosphoribosyltransferase, EC 2.4.2.18
   5-phospho-alpha-D-ribose 1-diphosphate_C5H13O14P3 + anthranilate_C7H7NO2 → N-(5-phospho-D-ribosyl)anthranilate_C12H16NO9P + diphosphate_H4O7P2  (cytosol)
   Genes: TRP4 [YDR354W]

30. N-(5'-phosphoribosyl)anthranilate isomerase, EC 5.3.1.24
   N-(5-phospho-D-ribosyl)anthranilate_C12H16NO9P → 1-(2-carboxyphenylamino)-1-deoxy-D-ribulose 5-phosphate_C12H16NO9P  (cytosol)
   Genes: TRP1 [YDR007W]

31. Indole-3-glycerol phosphate synthase, EC 4.1.1.48
   1-(2-carboxyphenylamino)-1-deoxy-D-ribulose 5-phosphate_C12H16NO9P → CO2_CO2 + 1-(indol-3-yl)glycerol 3-phosphate_C11H14NO6P  (cytosol)
   Genes: TRP3 [YKL211C]

32. Tryptophan synthase, EC 4.2.1.20
   1-(indol-3-yl)glycerol 3-phosphate_C11H14NO6P + L-serine_C3H7NO3 → D-glyceraldehyde 3-phosphate_C3H7O6P + L-tryptophan_C11H12N2O2  (cytosol)
   Genes: TRP5 [YGL026C]

33. Indoleamine 2,3-dioxygenase family protein, EC 1.13.11.-
   L-tryptophan_C11H12N2O2 + oxygen → L-formylkynurenine_C11H12N2O4  (cytosol)
   Genes: BNA2 [YJR078W]

34. Kynurenine formamidase, EC 3.5.1.9
   L-formylkynurenine_C11H12N2O4 → formate_CH2O2 + L-kynurenine_C10H12N2O3  (cytosol)

35. Kynureninase, EC 3.7.1.3
   L-kynurenine_C10H12N2O3 → anthranilate_C7H7NO2 + L-alanine_C3H7NO2  (cytosol)
   Genes: BNA5 [YLR231C]

36. Glutamine amidotransferase, EC 4.1.3.27
   chorismate_C10H10O6 + L-glutamine_C5H10N2O3 → anthranilate_C7H7NO2 + L-glutamate_C5H9NO4 + pyruvate_C3H4O3  (cytosol)
   Genes: TRP3 [YKL211C]

37. Anthranilate synthase component 2
   chorismate_C10H10O6 → 4-hydroxybenzoate_C7H6O3 + pyruvate_C3H4O3  (cytosol)
   Genes: TRP3 [YKL211C]

38. Phospho-2-keto-3-deoxyheptonate aldolase, EC 2.5.1.54
   D-erythrose 4-phosphate_C4H9O7P + phosphoenolpyruvate_C3H5O6P → 2-dehydro-3-deoxy-D-arabino-heptonate 7-phosphate_C7H13O10P + phosphate_H3O4P  (cytosol)
   Genes: ARO3 [YDR035W]

39. Aldehyde dehydrogenase [NAD(P)+] 1, EC 1.2.1.5
   acetaldehyde_C2H4O + NAD(+)_C21H27N7O14P2 → acetate_C2H4O2 + NADH_C21H29N7O14P2  (cytosol)
   Genes: ALD2 [YMR170C]

40. Aldehyde dehydrogenase [NAD(P)+] 2, EC 1.2.1.5
   acetaldehyde_C2H4O + NAD(+)_C21H27N7O14P2 → acetate_C2H4O2 + NADH_C21H29N7O14P2  (cytosol)
   Genes: ALD3 [YMR169C]

41. Potassium-activated aldehyde dehydrogenase, mitochondrial, EC 1.2.1.3
   acetaldehyde_C2H4O + NAD(+)_C21H27N7O14P2 → acetate_C2H4O2 + NADH_C21H29N7O14P2  (mitochondria)
   Genes: ALD4 [YOR374W]

42. Potassium-activated aldehyde dehydrogenase, mitochondrial, EC 1.2.1.3
   acetaldehyde_C2H4O + NADP(+)_C21H28N7O17P3 → acetate_C2H4O2 + NADPH_C21H30N7O17P3  (mitochondria)
   Genes: ALD4 [YOR374W]

43. Aldehyde dehydrogenase 5, mitochondrial, EC 1.2.1.3
   acetaldehyde_C2H4O + NADP(+)_C21H28N7O17P3 → acetate_C2H4O2 + NADPH_C21H30N7O17P3  (mitochondria)
   Genes: ALD5 [YER073W]

44. Probable amidase, EC 3.5.1.4
   2-phenylacetamide_C8H9NO → NH3_H3N + phenylacetic acid_C8H8O2  (cytosol)
   Genes: AMD2 [YDR242W]

45. Probable amidase, EC 3.5.1.4
   indole-3-acetamide_C10H10N2O → indole-3-acetate_C10H9NO2 + NH3_H3N  (cytosol)
   Genes: AMD2 [YDR242W]

46. Diamine transaminase, EC 2.6.1.29
   acetyl-CoA_C23H38N7O17P3S + spermidine_C7H19N3 → coenzyme A_C21H36N7O16P3S + N1-acetylspermidine_C9H21N3O  (cytosol)

47. Polyamine oxidase, EC 1.5.3.11
   N1-acetylspermidine_C9H21N3O + oxygen → 3-aminopropanal_C3H7NO + hydrogen peroxide_H2O2 + N-acetylputrescine_C6H14N2O  (cytosol)

48. Peroxisomal catalase A, EC 1.11.1.6
   2 hydrogen peroxide_H2O2 → oxygen  (cytosol)
   Genes: CTA1 [YDR256C]

49. Catalase T, EC 1.11.1.6
   2 hydrogen peroxide_H2O2 → oxygen  (cytosol)
   Genes: CTT1 [YGR088W]

50. Polyamine oxidase, EC 1.5.3.11
   N-acetylputrescine_C6H14N2O + oxygen → 3-aminopropanal_C3H7NO + 4-aminobutanal_C4H9NO + hydrogen peroxide_H2O2  (cytosol)

51. Diamine transaminase, EC 2.6.1.29
   acetyl-CoA_C23H38N7O17P3S + spermine_C10H26N4 → coenzyme A_C21H36N7O16P3S + N1-acetylspermine_C12H28N4O  (cytosol)

52. Polyamine oxidase, EC 1.5.3.11
   N1-acetylspermine_C12H28N4O + oxygen → 3-aminopropanal_C3H7NO + hydrogen peroxide_H2O2 + N1-acetylspermidine_C9H21N3O  (cytosol)

Genes: ARO4, ARO3, ARO1, ARO2, ARO7, PHA2, ARO9, TYR1, ARO8, TRP2, TRP3, TRP4, TRP1, TRP5, CTA1, CTT1, AAT1, AAT2, ALD2, ALD3, ALD4, ALD5, ALD6, BNA2, BNA5, BNA4, BNA1, AMD2